# Sulfur cycle - Streptococcus equi subsp. zooepidemicus CY
KEGG pathway sequ01320
Organism: Streptococcus equi subsp. zooepidemicus CY (Prokaryotes > Bacteria > Bacilli > Streptococcus)
Derived from the reference map by orthology, which does not show that the pathway is active here.
Class: Pathway map

## Reactions
* Hydrogen sulfide => L-Cysteine. O-Acetyl-L-serine + Hydrogen sulfide <=> L-Cysteine + Acetate (R00897, EC 2.5.1.47). Catalysed by cysteine synthase: Q426_01100.

## Modules complete in this genome
* Cysteine biosynthesis, serine => cysteine (M00021)
